AGORA2 Streptococcus thermophilus CNRZ1066: Vitamin B6 metabolism
Organism: Streptococcus thermophilus CNRZ1066
8 reactions and 8 genes.

- D-Erythrose 4-phosphate + H2O + NAD+ <-> 4-Phospho-D-erythronate + 2 H+ + NADH in the cytosol. Erythrose 4-phosphate dehydrogenase (EC 1.2.1.72), encoded by 299768.6.1771.peg.
- L-glutamate + 2-Oxo-3-hydroxy-4-phosphobutanoate <-> 2-Oxoglutarate + O-Phospho-4-hydroxy-L-threonine in the cytosol. O-Phospho-4-hydroxy-L-threonine:2-oxoglutarate aminotransferase (EC 2.6.1.52), encoded by 299768.6.1515.peg.
- H2O + O-Phospho-4-hydroxy-L-threonine -> 4-Hydroxy-L-threonine + phosphate in the cytosol. 4-Hydroxy-L-threonine synthase (EC 4.2.3.1), encoded by thrC [WP_011227590.1] or STR_RS08820.
- ATP + Pyridoxamine -> ADP + H+ + Pyridoxamine 5-phosphate in the cytosol. Pyridoxamine Kinase (EC 2.7.1.35), encoded by STR_RS06070 or (STR_RS02440 or WP_011225586.1).
- H2O + O2 + Pyridoxamine 5-phosphate -> Hydrogen peroxide + Ammonium + Pyridoxal 5-phosphate in the cytosol. Pyridoxamine 5-Phosphate Oxidase (EC 1.4.3.5), no gene assigned.
- ATP + Pyridoxine -> ADP + H+ + Pyridoxine 5-phosphate in the cytosol. Pyridoxine Kinase (EC 2.7.1.35), encoded by STR_RS06070 or (WP_011225586.1 or STR_RS02440).
- O2 + Pyridoxine -> Hydrogen peroxide + Pyridoxal in the cytosol. Pyridoxine:Oxygen Oxidoreductase (Deaminating) irreversible, no gene assigned.
- ATP + Pyridoxal -> ADP + H+ + Pyridoxal 5-phosphate in the cytosol. Pyridoxal Kinase (EC 2.7.1.35), encoded by 299768.6.1273_11.peg.

Genes: thrC, STR_RS08820, 299768.6.1771.peg, 299768.6.1515.peg, STR_RS06070, STR_RS02440, WP_011225586.1, 299768.6.1273_11.peg